Path2Models BMID000000142368: Reactions with no subsystem
Organism: Streptococcus dysgalactiae subsp. equisimilis RE378
8 reactions and 13 genes.

1. O3-acetyl-L-serine:thiosulfate 2-amino-2-carboxyethyltransferase (reducing, L-cysteine-forming), EC 2.5.1.47, 2.5.1.49, 4.2.99.8
   H(+) + thioredoxin + trioxidosulfanidosulfate(1-) + O-acetyl-L-serine zwitterion <-> thioredoxin disulfide + acetate + L-cysteine zwitterion + HSO(3)(-)  (intracellular)
   Genes: GGS_1518

2. Cystathionine L-homocysteine-lyase (deaminating), EC 4.4.1.8
   H2O + cystathionine <-> homocysteine zwitterion + NH4(+) + pyruvate  (intracellular)
   Genes: GGS_1858

3. pyruvate:NAD+ 2-oxidoreductase (CoA-acetylating), EC 1.2.1.-, 1.2.1.51, 1.2.4.1, 1.8.1.4, 2.3.1.12
   CoA + pyruvate + NAD(+) <-> NADH(2-) + CO(2) + acetyl-CoA(4-)  (intracellular)
   Genes: GGS_0175 or GGS_1130 or GGS_1131 or GGS_1132 or GGS_1133 or GGS_1714 or GGS_1829

4. Acetyl-CoA:carbon-dioxide ligase (ADP-forming), EC 6.4.1.2
   acetyl-CoA(4-) + Carboxybiotin-carboxyl-carrier protein <-> malonyl-CoA(5-) + Holo-[carboxylase]  (intracellular)
   Genes: GGS_1631 or GGS_1632 or GGS_1633 or GGS_1635

5. biotin-carboxyl-carrier-protein:carbon-dioxide ligase (ADP-forming), EC 6.3.4.14
   ATP + bicarbonate + Holo-[carboxylase] <-> Carboxybiotin-carboxyl-carrier protein + ADP + phosphate  (intracellular)
   Genes: GGS_1633 or GGS_1631 or GGS_1632 or GGS_1635

6. 2-Oxoglutarate dehydrogenase complex, EC 1.2.1.52, 1.2.4.2, 1.8.1.4, 2.3.1.61
   CoA + 2-oxoglutarate + NAD(+) <-> NADH(2-) + CO(2) + succinyl-CoA(5-)  (intracellular)
   Genes: GGS_1130

7. 2-oxoglutarate:[dihydrolipoyllysine-residue succinyltransferase]-lipoyllysine 2-oxidoreductase (decarboxylating, acceptor-succinylating), EC 1.2.4.2
   2 H(+) + 2-oxoglutarate + Enzyme N6-(lipoyl)lysine <-> CO(2) + [Dihydrolipoyllysine-residue succinyltransferase] S-succinyldihydrolipoyllysine  (intracellular)
   Genes: GGS_1130

8. BIOMASS_REACTION
   glycine + L-tyrosine zwitterion + L-aspartate(1-) + L-lysinium(1+) + L-threonine zwitterion + L-isoleucine zwitterion + L-leucine zwitterion + L-valine zwitterion + L-argininium(1+) + L-asparagine zwitterion + glutamate(1-) + L-glutamine zwitterion + L-proline + L-histidine zwitterion + L-alanine zwitterion + L-serine + L-cysteine zwitterion + L-methionine zwitterion + L-phenylalanine + L-tryptophan zwitterion + AMP + GMP(3-) + CMP + UMP(2-) + dAMP + dGMP(2-) + dCMP(2-) + dTMP + glycogen + ATP -> ADP + phosphate + biomass  (biomass)